1496.6004.PATRIC.KEGGprot.bhi (csbl/cdifficile_diet_interactions): Streptomycin biosynthesis
Organism: an organism or community that the file does not name
6 reactions and 19 genes.
The model file names no subsystems; reactions are grouped by the subsystem or pathway that their identifiers have in BiGG, VMH, KEGG or MetaCyc, so a group may be only a fragment of its pathway.
The model names genes by KEGG entries, such as plw:D5F53_09795. These are probably homologs, not this organism's own genes.

- ATP + D-Glucose <-> ADP + H+ + D-glucose-6-phosphate in the cytosol. Hexokinase (EC 2.7.1.1, 2.7.1.2), encoded by plw:D5F53_09795 or cdf:CD630_24590 or pnr:AT302_01195 or bce:BC0441 or upv:EJN92_03410 or masw:AM586_23275 or aqt:FN924_15425 or mfla:GO485_10425 or vil:CFK37_10350 or myl:C3E77_01360.
- L-Inositol + NAD <-> 2-Inosose + NADH + H+ in the cytosol. myo-Inositol:NAD+ 2-oxidoreductase (EC 1.1.1.18), encoded by str:Sterm_4008 or phy:AJ81_08215.
- TTP + Glucose-1-phosphate <-> PPi + dTDPglucose in the cytosol. Dttp:Alpha-D-Glucose-1-Phosphate Thymidylyltransferase (EC 2.7.7.24), encoded by cdc:CD196_0237.
- dTDPglucose -> H2O + dTDP-4-oxo-6-deoxy-D-glucose in the cytosol. Dtdp-Glucose 4,6-Dehydratase (EC 4.2.1.46), encoded by fus:HMPREF0409_01004 or cdc:CD196_0239 or arf:AR1Y2_3463.
- dTDP-4-oxo-6-deoxy-D-glucose <-> dTDP-4-oxo-L-rhamnose in the cytosol. dTDP-4-dehydro-6-deoxy-D-glucose 3,5-epimerase (EC 5.1.3.13), encoded by cdc:CD196_0238 or csep:CP523_10995.
- dTDP-4-oxo-L-rhamnose + NADPH + H+ <-> dTDP-rhamnose + NADP in the cytosol. Dtdp-4-Dehydrorhamnose Reductase (EC 1.1.1.133), encoded by cdc:CD196_0236.

Genes: cdc:CD196_0236, plw:D5F53_09795, cdf:CD630_24590, pnr:AT302_01195, bce:BC0441, upv:EJN92_03410, masw:AM586_23275, aqt:FN924_15425, mfla:GO485_10425, vil:CFK37_10350, myl:C3E77_01360, str:Sterm_4008, phy:AJ81_08215, cdc:CD196_0237, cdc:CD196_0238, csep:CP523_10995, fus:HMPREF0409_01004, cdc:CD196_0239, arf:AR1Y2_3463